A KEGG organism pathway
Organism: Aliarcobacter butzleri ED-1 (Prokaryotes > Bacteria > Campylobacterota > Aliarcobacter)
The steps and any description are KEGG's general ones. This genome's genes are matched to them by orthology.

Reactions:
* 4-Hydroxy-2-oxopentanoate => Acetaldehyde. Acetaldehyde + Pyruvate <=> 4-Hydroxy-2-oxopentanoate (R00750, EC 4.1.3.39). Catalysed by 4-hydroxy 2-oxovalerate aldolase: ABED_1386.
* Phenylpyruvate <=> L-Phenylalanine. L-Phenylalanine + 2-Oxoglutarate <=> Phenylpyruvate + L-Glutamate (R00694, EC 2.6.1.1, 2.6.1.9). Catalysed by aspartate aminotransferase: ABED_0873; histidinol-phosphate aminotransferase: ABED_1933.
* L-Phenylalanine => 2-Phenylacetamide. L-Phenylalanine + Oxygen <=> 2-Phenylacetamide + CO2 (R00698, EC 1.11.1.21). Catalysed by catalase-peroxidase: ABED_1439.

The pathway described above: Phenylalanine metabolism - Aliarcobacter butzleri ED-1
KEGG pathway abt00360
Class: Metabolism > Amino acid metabolism
